Beta-alanine metabolism in Bacillus thuringiensis serovar pulsiensis BGSC 4CC1
Subsystem of AGORA2 Bacillus thuringiensis serovar pulsiensis BGSC 4CC1, a genome-scale metabolic model of Bacillus thuringiensis serovar pulsiensis BGSC 4CC1, version 2.01. It holds 4 reactions and 3 genes.

1. Aminobutyraldehyde Dehydrogenase (ABUTD), EC 1.2.1.-, 1.2.1.19, 1.2.1.3
   4-Aminobutanal + H2O + NAD+ -> 4-Aminobutanoate + 2 H+ + NADH  (cytosol)
   Genes: BTHUR0012_RS06300 or BTHUR0012_RS17795

2. 4-Aminobutyraldehyde:nad[c]+ oxidoreductase (ABUTR), EC 1.2.1.3
   4-Aminobutanal + H2O + NADP+ <-> 4-Aminobutanoate + 2 H+ + NADPH  (cytosol)
   Genes: BTHUR0012_RS06300 or BTHUR0012_RS17795

3. Aspartate 1-Decarboxylase (ASP1DC), EC 4.1.1.11, 4.1.1.15
   L-aspartate + H+ -> beta-alanine + CO2  (cytosol)
   Genes: 527028.3.2642.peg

4. Beta-Aminopropion Aldehyde:NAD+ Oxidoreductase (BAMPPALDOX)
   beta-Aminopropion aldehyde + H2O + NAD+ -> beta-alanine + 2 H+ + NADH  (cytosol)
   Genes: BTHUR0012_RS06300 or BTHUR0012_RS17795